Pathway: Lipopolysaccharide biosynthesis - Citrobacter sp. FDAARGOS_156
KEGG pathway cif00540
Organism: Citrobacter sp. FDAARGOS_156 (Prokaryotes > Bacteria > Enterobacteria > Citrobacter)
Projected from a reference pathway through KEGG orthologs, so not all of it need apply to this organism.
Class: Metabolism > Glycan biosynthesis and metabolism

[KDO2-lipid A biosynthesis, Raetz pathway, LpxL-LpxM type (module M00060, complete in this genome)]
(1) UDP-N-acetyl-alpha-D-glucosamine => UDP-3-O-(3-hydroxytetradecanoyl)-N-acetylglucosamine. (3R)-3-Hydroxytetradecanoyl-[acyl-carrier protein] + UDP-N-acetyl-alpha-D-glucosamine <=> Acyl-carrier protein + UDP-3-O-(3-hydroxytetradecanoyl)-N-acetylglucosamine (R04567, EC 2.3.1.129). Catalysed by UDP-N-acetylglucosamine acyltransferase: AL515_05650.
(2) UDP-3-O-(3-hydroxytetradecanoyl)-N-acetylglucosamine => UDP-3-O-(3-hydroxytetradecanoyl)-D-glucosamine. UDP-3-O-(3-hydroxytetradecanoyl)-N-acetylglucosamine + H2O <=> UDP-3-O-(3-hydroxytetradecanoyl)-D-glucosamine + Acetate (R04587, EC 3.5.1.108). Catalysed by UDP-3-O-[3-hydroxymyristoyl] N-acetylglucosamine deacetylase: lpxC (AL515_05280).
(3) UDP-3-O-(3-hydroxytetradecanoyl)-D-glucosamine => UDP-2,3-bis(3-hydroxytetradecanoyl)glucosamine. UDP-3-O-(3-hydroxytetradecanoyl)-D-glucosamine + (3R)-3-Hydroxytetradecanoyl-[acyl-carrier protein] <=> UDP-2,3-bis(3-hydroxytetradecanoyl)glucosamine + Acyl-carrier protein (R04550, EC 2.3.1.191). Catalysed by UDP-3-O-[3-hydroxymyristoyl] glucosamine N-acyltransferase: lpxD (AL515_05640).
(4) UDP-2,3-bis(3-hydroxytetradecanoyl)glucosamine => Lipid X. UDP-2,3-bis(3-hydroxytetradecanoyl)glucosamine + H2O <=> UMP + Lipid X (R04549, EC 3.6.1.54). Catalysed by UDP-2,3-diacylglucosamine hydrolase: lpxH (AL515_07285).
(5) UDP-2,3-bis(3-hydroxytetradecanoyl)glucosamine + Lipid X => Lipid A disaccharide. UDP-2,3-bis(3-hydroxytetradecanoyl)glucosamine + Lipid X <=> UDP + Lipid A disaccharide (R04606, EC 2.4.1.182). Catalysed by lipid-A-disaccharide synthase: AL515_05655.
(6) Lipid A disaccharide => 2,3,2'3'-Tetrakis(3-hydroxytetradecanoyl)-D-glucosaminyl-1,6-beta-D-glucosamine 1,4'-bisphosphate. ATP + Lipid A disaccharide <=> ADP + 2,3,2'3'-Tetrakis(3-hydroxytetradecanoyl)-D-glucosaminyl-1,6-beta-D-glucosamine 1,4'-bisphosphate (R04657, EC 2.7.1.130). Catalysed by tetraacyldisaccharide 4'-kinase: AL515_09075.
(7) 2,3,2'3'-Tetrakis(3-hydroxytetradecanoyl)-D-glucosaminyl-1,6-beta-D-glucosamine 1,4'-bisphosphate => 3-Deoxy-D-manno-octulosonyl-lipid IV(A). 2,3,2'3'-Tetrakis(3-hydroxytetradecanoyl)-D-glucosaminyl-1,6-beta-D-glucosamine 1,4'-bisphosphate + CMP-3-deoxy-D-manno-octulosonate <=> 3-Deoxy-D-manno-octulosonyl-lipid IV(A) + CMP (R04658, EC 2.4.99.12). Catalysed by 3-deoxy-D-manno-octulosonic-acid transferase: AL515_00685.
(8) 3-Deoxy-D-manno-octulosonyl-lipid IV(A) => KDO2-lipid IVA. 3-Deoxy-D-manno-octulosonyl-lipid IV(A) + CMP-3-deoxy-D-manno-octulosonate <=> KDO2-lipid IVA + CMP (R05074, EC 2.4.99.13). Catalysed by 3-deoxy-D-manno-octulosonic-acid transferase: AL515_00685.
(9) KDO2-lipid IVA => Lauroyl-KDO2-lipid IV(A). Reaction R05146. No gene is listed for this step.
(10) Lauroyl-KDO2-lipid IV(A) => KDO2-lipid A. Tetradecanoyl-[acp] + Lauroyl-KDO2-lipid IV(A) <=> KDO2-lipid A + Acyl-carrier protein (R05075, EC 2.3.1.243). Catalysed by lauroyl-Kdo2-lipid IVA myristoyltransferase: msbB (AL515_14045).

[Further reactions]
- 1-Dephospho-KDO2-lipid A => 1-PEtN-KDO2-lipid A. Phosphatidylethanolamine + 1-Dephospho-KDO2-lipid A <=> Diacylglycerol + 1-PEtN-KDO2-lipid A (R12202, EC 2.7.8.43). Catalysed by lipid A ethanolaminephosphotransferase: AL515_03340.
- Undecaprenyl phosphate alpha-L-Ara4N + 2,3,2'3'-Tetrakis(3-hydroxytetradecanoyl)-D-glucosaminyl-1,6-beta-D-glucosamine 1,4'-bisphosphate => Lipid IIA. Undecaprenyl phosphate alpha-L-Ara4N + 2,3,2'3'-Tetrakis(3-hydroxytetradecanoyl)-D-glucosaminyl-1,6-beta-D-glucosamine 1,4'-bisphosphate <=> Lipid IIA + di-trans,poly-cis-Undecaprenyl phosphate (R09773, EC 2.4.2.43). Catalysed by 4-amino-4-deoxy-L-arabinose transferase: AL515_15755.
- Lipid IIA => Lipid IIB. Palmitoylphosphatidylcholine + Lipid IIA <=> 2-Acyl-sn-glycero-3-phosphocholine + Lipid IIB (R12206, EC 2.3.1.251). Catalysed by lipid IVA palmitoyltransferase: pagp (AL515_07770).
- 2,3,2'3'-Tetrakis(3-hydroxytetradecanoyl)-D-glucosaminyl-1,6-beta-D-glucosamine 1,4'-bisphosphate => Lipid IVB. Palmitoylphosphatidylcholine + 2,3,2'3'-Tetrakis(3-hydroxytetradecanoyl)-D-glucosaminyl-1,6-beta-D-glucosamine 1,4'-bisphosphate <=> 2-Acyl-sn-glycero-3-phosphocholine + Lipid IVB (R12187, EC 2.3.1.251). Catalysed by lipid IVA palmitoyltransferase: pagp.
- Undecaprenyl phosphate alpha-L-Ara4N + Lipid IVB => Lipid IIB. Undecaprenyl phosphate alpha-L-Ara4N + Lipid IVB <=> Lipid IIB + di-trans,poly-cis-Undecaprenyl phosphate (R12207, EC 2.4.2.43). Catalysed by 4-amino-4-deoxy-L-arabinose transferase: AL515_15755.
- Deacyl-lipid IVA => Deacyl-lipid IVB. Palmitoylphosphatidylcholine + Deacyl-lipid IVA <=> 2-Acyl-sn-glycero-3-phosphocholine + Deacyl-lipid IVB (R12200, EC 2.3.1.251). Catalysed by lipid IVA palmitoyltransferase: pagp.
- (9Z)-Hexadec-9-enoyl-KDO2-lipid IV(A) => Palmitoleoyl-myristoyl-KDO2-lipid A. Tetradecanoyl-[acp] + (9Z)-Hexadec-9-enoyl-KDO2-lipid IV(A) <=> Palmitoleoyl-myristoyl-KDO2-lipid A + Acyl-carrier protein (R12197, EC 2.3.1.243). Catalysed by lauroyl-Kdo2-lipid IVA myristoyltransferase: msbB.
- Undecaprenyl phosphate alpha-L-Ara4N + KDO2-lipid A => alpha-Kdo-(2->4)-alpha-Kdo-(2->6)-[4-P-L-Ara4N]-lipid A. KDO2-lipid A + Undecaprenyl phosphate alpha-L-Ara4N <=> alpha-Kdo-(2->4)-alpha-Kdo-(2->6)-[4-P-L-Ara4N]-lipid A + di-trans,poly-cis-Undecaprenyl phosphate (R09781, EC 2.4.2.43). Catalysed by 4-amino-4-deoxy-L-arabinose transferase: AL515_15755.
- KDO2-lipid A => KDO2-lipid A 1-diphosphate. di-trans,poly-cis-Undecaprenyl diphosphate + KDO2-lipid A <=> di-trans,poly-cis-Undecaprenyl phosphate + KDO2-lipid A 1-diphosphate (R11186, EC 2.7.4.29). Catalysed by Kdo2-lipid A phosphotransferase: AL515_15375.
- KDO2-lipid A => KDO2-lipid A 1-(2-aminoethyl diphosphate). Phosphatidylethanolamine + KDO2-lipid A <=> Diacylglycerol + KDO2-lipid A 1-(2-aminoethyl diphosphate) (R11555, EC 2.7.8.43). Catalysed by lipid A ethanolaminephosphotransferase: AL515_03340.
- KDO2-lipid A 1-(2-aminoethyl diphosphate) => KDO2-lipid A 1,4'-bis(2-aminoethyl diphosphate). Phosphatidylethanolamine + KDO2-lipid A 1-(2-aminoethyl diphosphate) <=> Diacylglycerol + KDO2-lipid A 1,4'-bis(2-aminoethyl diphosphate) (R11557, EC 2.7.8.43). Catalysed by lipid A ethanolaminephosphotransferase: AL515_03340.
- KDO2-lipid A => C16-KDO2-lipid A. Palmitoylphosphatidylcholine + KDO2-lipid A <=> 2-Acyl-sn-glycero-3-phosphocholine + C16-KDO2-lipid A (R12211, EC 2.3.1.251). Catalysed by lipid IVA palmitoyltransferase: pagp.
- 3-Deoxy-D-manno-octulosonyl-lipid IV(A) + CMP-3-deoxy-D-manno-octulosonate <=> Di[3-deoxy-D-manno-octulosonyl]-lipid IV(A) + CMP (R06285, EC 2.4.99.13). Catalysed by 3-deoxy-D-manno-octulosonic-acid transferase: AL515_00685.

[Other genes on the map]
- AL515_14860: lipid
- AL515_00270: kdo(2)-lipid
- AL515_16195: lipid
- AL515_00650: lipopolysaccharide heptosyltransferase RfaC [K02841; EC 2.4.99.23]
- AL515_00645: ADP-heptose--LPS heptosyltransferase RfaF [K02843; EC 2.4.99.24]
- AL515_00660: lipopolysaccharide core heptose(I) kinase RfaP [K02848; EC 2.7.1.235]
- AL515_02405: phosphoethanolamine transferase CptA [K19353; EC 2.7.8.-]
- AL515_00670: lipopolysaccharide core heptosyltransferase RfaQ [K02849; EC 2.4.99.25]
- AL515_00615: glycosyltransferase [K19354; EC 2.4.1.-]
- AL515_00620: lipopolysaccharide core heptose(II) kinase RfaY [K02850; EC 2.7.1.-]
- AL515_00665: glycosyltransferase family 1 protein [K02844; EC 2.4.1.-]
- AL515_00635: glycosyl hydrolase family 1 [K02840; EC 2.4.1.-]
- AL515_00680: lipopolysaccharide 1,2-glucosyltransferase [K03276; EC 2.4.1.-]
- AL515_00655: hypothetical protein [K23067]
- AL515_00675: hypothetical protein

[Modules complete in this genome]
- KDO2-lipid A biosynthesis, Raetz pathway, LpxL-LpxM type (M00060)
